One subsystem of Lactobacillus satsumensis DSM 16230 = JCM 12392 (Tjmoutinho/Lactobacillus), a genome-scale metabolic model of Liquorilactobacillus satsumensis DSM 16230 = JCM 12392: 3 reactions and 3 genes.
The model file names no subsystems; reactions are grouped by the subsystem or pathway that their identifiers have in BiGG, VMH, KEGG or MetaCyc, so a group may be only a fragment of its pathway.

reaction | equation | compartment | EC | gene rule | PMID
(R,R)-Butane-2,3-diol:NAD+ oxidoreductase | NAD + BDOH ⇌ NADH + H+ + ACTN | cytosol | 1.1.1.4 | 1423801_._4_._peg_._1782 | -
(R)-Acetoin racemase | ACTN ⇌ (S)-Acetoin | cytosol | 5.1.2.4 | 1423801_._4_._peg_._2482 or 1423801_._4_._peg_._558 | -
Acetoin:NAD+ oxidoreductase | NAD + ACTN ⇌ NADH + H+ + DTYL | cytosol | 1.1.1.-, 1.1.1.304, 1.1.1.5 | 1423801_._4_._peg_._1782 | -

Genes: 1423801_._4_._peg_._1782, 1423801_._4_._peg_._2482, 1423801_._4_._peg_._558

Subsystem: Butanoate metabolism